Path2Models BMID000000140709: Zeatin biosynthesis
Organism: Ochrobactrum anthropi (strain ATCC 49188 / DSM 6882 / NCTC 12168)
1 reaction and 1 gene.
The model assigns no subsystems; reactions are grouped by the KEGG pathway of their KEGG reaction, so a group may be only a fragment of its pathway. Arrows are two-way because the pipeline did not curate directions.

- Dimethylallyl diphosphate + polynucleotide ⇌ diphosphate(3-) + tRNA containing 6-isopentenyladenosine in the intracellular. delta2-isopentenyl-diphosphate:tRNA isopentenyltransferase (EC 2.5.1.75, 2.5.1.8), encoded by Oant_1801. KEGG R01122.